One subsystem of Lactococcus lactis subsp cremoris UC509 9 (ModelSEED/AGORA2_models), a genome-scale metabolic model of Lactococcus lactis: 12 reactions and 11 genes.
The model file names no subsystems; reactions are grouped by the subsystem or pathway that their identifiers have in BiGG, VMH, KEGG or MetaCyc, so a group may be only a fragment of its pathway.

1. alkaline phosphatase (Dihydroneopterin), EC 3.1.3.1
   7,8-dihydroneopterin 3-triphosphate(4-) + 3 Water => Dihydroneopterin + 2 proton + 3 hydrogenphosphate  (cytoplasm)
   Genes: UC509_RS03590
   MetaNetX MNXR603

2. Meso-diaminopimelate D-dehydrogenase, EC 1.4.1.16
   meso-2,6-Diaminoheptanedioate + Water + Nicotinamide adenine dinucleotide phosphate <=> proton + L-2-Amino-6-oxopimelate + Nicotinamide adenine dinucleotide phosphate - reduced + Ammonium  (cytoplasm)
   Genes: 1111678.3.1370.peg
   MetaNetX MNXR93769

3. dihydrofolate reductase, EC 1.5.1.3
   7,8-Dihydrofolate + Nicotinamide adenine dinucleotide phosphate <=> Folate + Nicotinamide adenine dinucleotide phosphate - reduced  (cytoplasm)
   Genes: UC509_RS05810
   MetaNetX MNXR2269

4. TetrahydrofolateL-glutamate gamma-ligase (ADP-forming), EC 6.3.2.17
   ATP + L-glutamate + 5,6,7,8-Tetrahydrofolate => ADP + proton + hydrogenphosphate + Tetrahydrofolyl-[Glu](2)  (cytoplasm)
   Genes: 1111678.3.1235_11_19.peg
   MetaNetX MNXR82872

5. 5-Formethyltetrahydrofolate Cyclo-Ligase, EC 6.3.3.2
   5-formyltetrahydrofolate(2-) + ATP => ADP + 5,10-Methenyltetrahydrofolate + hydrogenphosphate  (cytoplasm)
   Genes: UC509_RS00855
   Rhea 10491; KEGG R02301; MetaNetX MNXR99668

6. Methenyltetrahydrofolate Cyclohydrolase, EC 3.5.4.9
   Water + 5,10-Methenyltetrahydrofolate <=> 10-Formyltetrahydrofolate + proton  (cytoplasm)
   Genes: UC509_RS04860 or (UC509_RS04430 and UC509_RS04430)
   Rhea 23703; KEGG R01655; MetaNetX MNXR101748

7. Folylpolyglutamate Synthetase (10Fthf), EC 6.3.2.17
   10-Formyltetrahydrofolate + ATP + 4 L-glutamate => 10-formyltetrahydrofolate-[Glu](5) + ADP + 3 Water + proton + hydrogenphosphate  (cytoplasm)
   Genes: UC509_RS05850 and UC509_RS05850
   MetaNetX MNXR81305

8. Methylenetetrahydrofolate Dehydrogenase (NADP), EC 1.5.1.5
   5,10-Methylenetetrahydrofolate + Nicotinamide adenine dinucleotide phosphate <=> 5,10-Methenyltetrahydrofolate + Nicotinamide adenine dinucleotide phosphate - reduced  (cytoplasm)
   Genes: UC509_RS04430 and UC509_RS04430
   Rhea 22815; KEGG R01220; MetaNetX MNXR101749

9. Formate-Tetrahydrofolate Ligase, EC 6.3.2.17
   ATP + Formate + 5,6,7,8-Tetrahydrofolate => 10-Formyltetrahydrofolate + ADP + hydrogenphosphate  (cytoplasm)
   Genes: UC509_RS04860
   MetaNetX MNXR2319

10. 2-amino-4-hydroxy-6-hydroxymethyldihydropteridine diphosphokinase, EC 2.7.6.3
   2-Amino-4-hydroxy-6-hydroxymethyl-7,8-dihydropteridine + ATP => 2-Amino-4-hydroxy-6-hydroxymethyl-7,8-dihydropteridine diphosphate + AMP + proton  (cytoplasm)
   Genes: 1111678.3.1232_1.peg
   MetaNetX MNXR55638

11. dihydropteroate synthase, EC 2.5.1.15
   2-Amino-4-hydroxy-6-hydroxymethyl-7,8-dihydropteridine diphosphate + 4-Aminobenzoate => Dihydropteroate + Diphosphate  (cytoplasm)
   Genes: 1111678.3.1233.peg
   MetaNetX MNXR69004

12. methylenetetrahydrofolate reductase NADPH2, EC 1.5.1.20
   5-Methyltetrahydrofolate + Nicotinamide adenine dinucleotide phosphate <=> 2 proton + 5,10-Methylenetetrahydrofolate + Nicotinamide adenine dinucleotide phosphate - reduced  (cytoplasm)
   Genes: UC509_RS06290
   MetaNetX MNXR3645

Subsystem: Folate Metabolism